AGORA2 Cutibacterium acnes HL059PA1: Vitamin B6 metabolism
Organism: Cutibacterium acnes HL059PA1
10 reactions and 14 genes.

1. Erythrose 4-phosphate dehydrogenase (E4PD), EC 1.2.1.72
   D-Erythrose 4-phosphate + H2O + NAD+ ⇌ 4-Phospho-D-erythronate + 2 H+ + NADH  (cytosol)
   Genes: 765091.3.1287.peg

2. Erythronate 4-phosphate (4per) dehydrogenase (PERD), EC 1.1.1.290
   4-Phospho-D-erythronate + NAD+ ⇌ H+ + NADH + 2-Oxo-3-hydroxy-4-phosphobutanoate  (cytosol)
   Genes: 765091.3.821_4.peg or 765091.3.84_4.peg

3. O-Phospho-4-hydroxy-L-threonine:2-oxoglutarate aminotransferase (OHPBAT), EC 2.6.1.52
   L-glutamate + 2-Oxo-3-hydroxy-4-phosphobutanoate ⇌ 2-Oxoglutarate + O-Phospho-4-hydroxy-L-threonine  (cytosol)
   Genes: 765091.3.1958.peg

4. 4-Hydroxy-L-threonine synthase (4HTHRS), EC 4.2.3.1
   H2O + O-Phospho-4-hydroxy-L-threonine → 4-Hydroxy-L-threonine + phosphate  (cytosol)
   Genes: HMPREF9589_RS07245 or WP_002517967.1

5. Pyridoxine biosynthesis glutamine amidotransferase (PLPS), EC 2.4.2.-
   Glyceraldehyde 3-phosphate + L-glutamine + D-ribulose 5-phosphate(2-) → L-glutamate + 3 H2O + H+ + phosphate + Pyridoxal 5-phosphate  (cytosol)
   Genes: HMPREF9589_RS05815 or HMPREF9589_RS05810

6. Pyridoxamine Kinase (PYDAMK), EC 2.7.1.35
   ATP + Pyridoxamine → ADP + H+ + Pyridoxamine 5-phosphate  (cytosol)
   Genes: (WP_002524933.1 or HMPREF9589_RS07105) or (HMPREF9589_RS07240 or WP_002517688.1)

7. Pyridoxamine 5-Phosphate Oxidase (PYAM5POr), EC 1.4.3.5
   H2O + O2 + Pyridoxamine 5-phosphate → Hydrogen peroxide + Ammonium + Pyridoxal 5-phosphate  (cytosol)
   Genes: WP_002514275.1

8. Pyridoxal Kinase (PYDXK), EC 2.7.1.35
   ATP + Pyridoxal → ADP + H+ + Pyridoxal 5-phosphate  (cytosol)
   Genes: 765091.3.2352_12.peg

9. Pyridoxine Kinase (PYDXNK), EC 2.7.1.35
   ATP + Pyridoxine → ADP + H+ + Pyridoxine 5-phosphate  (cytosol)
   Genes: (WP_002524933.1 or HMPREF9589_RS07105) or (HMPREF9589_RS07240 or WP_002517688.1)

10. pyridoxine 5-phosphate oxidase (anaerboic (PDX5PO2), EC 1.4.3.5
   NAD+ + Pyridoxine 5-phosphate → H+ + NADH + Pyridoxal 5-phosphate  (cytosol)